One subsystem of AGORA2 Lactobacillus gasseri SJ 9E US, a genome-scale metabolic model of Lactobacillus gasseri SJ 9E US, version 2.01: 10 reactions and 12 genes.
Reactions are grouped by the subsystem they have in other AGORA2 strains.

1. NAD Kinase, EC 2.7.1.23
   ATP + NAD+ => ADP + H+ + NADP+  (cytoplasm)
   Genes: HMPREF0516_RS03830

2. NAD kinase (dTTP), EC 2.7.1.23
   dTTP + NAD+ => dTDP + H+ + NADP+  (cytoplasm)
   Genes: HMPREF0516_RS03830

3. nicotinamide-nucleotide adenylyltransferase, EC 2.7.7.1, 2.7.7.18
   ATP + H+ + NMN => NAD+ + Diphosphate  (cytoplasm)
   Genes: HMPREF0516_RS04080

4. NMN phosphatase, EC 3.1.3.2
   ADP + H+ + NMN => ATP + N-Ribosylnicotinamide  (cytoplasm)
   Genes: HMPREF0516_RS01200

5. nicotinamidase, EC 3.5.1.19
   H2O + Nicotinamide => Nicotinate + Ammonium  (cytoplasm)
   Genes: HMPREF0516_RS02515 or HMPREF0516_RS08285

6. NAPRTase, EC 2.4.2.11
   H+ + Nicotinate + 5-Phospho-alpha-D-ribose 1-diphosphate => Nicotinate D-ribonucleotide + Diphosphate  (cytoplasm)
   Genes: WP_021315007.1 or HMPREF0516_RS08290 or HMPREF0516_RS04525 or WP_003646840.1

7. Nicotinate-Nucleotide Adenylyltransferase, EC 2.7.7.1, 2.7.7.18
   ATP + H+ + Nicotinate D-ribonucleotide => Deamino-NAD+ + Diphosphate  (cytoplasm)
   Genes: 575603.3.823.peg

8. NAD synthase (nh3), EC 6.3.1.5, 6.3.5.1
   ATP + Deamino-NAD+ + Ammonium => AMP + H+ + NAD+ + Diphosphate  (cytoplasm)
   Genes: 575603.3.910.peg

9. Nicotinate-nucleotide dimethylbenzimidazole phosphoribosyltransferase, EC 2.4.2.21
   5,6-Dimethylbenzimidazole + Nicotinate D-ribonucleotide => N1-(5-Phospho-alpha-D-ribosyl)-5,6-dimethylbenzimidazole + H+ + Nicotinate  (cytoplasm)

10. Nicotinate D-Ribonucleotide Phosphohydrolase, EC 3.1.3.-, 3.1.3.5
   H2O + Nicotinate D-ribonucleotide => Nicotinate D-ribonucleoside + phosphate  (cytoplasm)
   Genes: HMPREF0516_RS02430

Subsystem: NAD metabolism